Biosynthesis of amino acids - Chlamydia muridarum Nigg3 clone G0.1.1
KEGG pathway cmm01230
Organism: Chlamydia muridarum Nigg3 clone G0.1.1 (Prokaryotes > Bacteria > Chlamydiota > Chlamydia)
The steps and any description are KEGG's general ones. This genome's genes are matched to them by orthology.
Only part of this genome's gene assignments is listed here.
Class: Pathway map

Shikimate pathway, phosphoenolpyruvate + erythrose-4P => chorismate (module M00022, complete in this genome)
Step 1: Phosphoenolpyruvate + D-Erythrose 4-phosphate => 2-Dehydro-3-deoxy-D-arabino-heptonate 7-phosphate. Phosphoenolpyruvate + D-Erythrose 4-phosphate + H2O <=> 2-Dehydro-3-deoxy-D-arabino-heptonate 7-phosphate + Orthophosphate (R01826, EC 2.5.1.54). Catalysed by 3-deoxy-7-phosphoheptulonate synthase: NC80_03325.
Step 2: 2-Dehydro-3-deoxy-D-arabino-heptonate 7-phosphate => 3-Dehydroquinate. 2-Dehydro-3-deoxy-D-arabino-heptonate 7-phosphate <=> 3-Dehydroquinate + Orthophosphate (R03083, EC 4.2.3.4). Catalysed by 3-dehydroquinate synthase: NC80_03265.
Step 3: 3-Dehydroquinate => 3-Dehydroshikimate. 3-Dehydroquinate <=> 3-Dehydroshikimate + H2O (R03084, EC 4.2.1.10). Catalysed by 3-dehydroquinate dehydratase / shikimate dehydrogenase: NC80_03270.
Step 4: 3-Dehydroshikimate => Shikimate. Shikimate + NADP+ <=> 3-Dehydroshikimate + NADPH + H+ (R02413, EC 1.1.1.25). Catalysed by 3-dehydroquinate dehydratase / shikimate dehydrogenase: NC80_03270.
Step 5: Shikimate => Shikimate 3-phosphate. ATP + Shikimate <=> ADP + Shikimate 3-phosphate (R02412, EC 2.7.1.71). Catalysed by shikimate kinase: NC80_03255.
Step 6: Shikimate 3-phosphate => 5-O-(1-Carboxyvinyl)-3-phosphoshikimate. Phosphoenolpyruvate + Shikimate 3-phosphate <=> Orthophosphate + 5-O-(1-Carboxyvinyl)-3-phosphoshikimate (R03460, EC 2.5.1.19). Catalysed by 3-phosphoshikimate 1-carboxyvinyltransferase: NC80_03250.
Step 7: 5-O-(1-Carboxyvinyl)-3-phosphoshikimate => Chorismate. 5-O-(1-Carboxyvinyl)-3-phosphoshikimate <=> Chorismate + Orthophosphate (R01714, EC 4.2.3.5). Catalysed by chorismate synthase: NC80_03260.

Glycolysis, core module involving three-carbon compounds (module M00002, complete in this genome)
Step 1: Glycerone phosphate <=> D-Glyceraldehyde 3-phosphate. D-Glyceraldehyde 3-phosphate <=> Glycerone phosphate (R01015, EC 5.3.1.1). Catalysed by triosephosphate isomerase (TIM): NC80_03045.
Step 2: D-Glyceraldehyde 3-phosphate <=> 3-Phospho-D-glyceroyl phosphate. D-Glyceraldehyde 3-phosphate + Orthophosphate + NAD+ <=> 3-Phospho-D-glyceroyl phosphate + NADH + H+ (R01061, EC 1.2.1.12). Catalysed by glyceraldehyde 3-phosphate dehydrogenase (phosphorylating): NC80_04000.
Step 3: 3-Phospho-D-glyceroyl phosphate <=> 3-Phospho-D-glycerate. ATP + 3-Phospho-D-glycerate <=> ADP + 3-Phospho-D-glyceroyl phosphate (R01512, EC 2.7.2.3). Catalysed by phosphoglycerate kinase: pgk (NC80_00340).
Step 4: 3-Phospho-D-glycerate <=> 2-Phospho-D-glycerate. 2-Phospho-D-glycerate <=> 3-Phospho-D-glycerate (R01518, EC 5.4.2.11). Catalysed by 2,3-bisphosphoglycerate-dependent phosphoglycerate mutase: NC80_00490.
Step 5: 2-Phospho-D-glycerate <=> Phosphoenolpyruvate. 2-Phospho-D-glycerate <=> Phosphoenolpyruvate + H2O (R00658, EC 4.2.1.11). Catalysed by enolase 1/2/3: eno (NC80_04420).
Step 6: Phosphoenolpyruvate => Pyruvate. ATP + Pyruvate <=> ADP + Phosphoenolpyruvate (R00200, EC 2.7.1.40). Catalysed by pyruvate kinase: NC80_03070.

Pentose phosphate pathway, non-oxidative phase, fructose-6P => ribose-5P (module M00007, complete in this genome)
Step 1: D-Fructose 6-phosphate + D-Glyceraldehyde 3-phosphate <=> D-Erythrose 4-phosphate + D-Xylulose 5-phosphate (R01067, EC 2.2.1.1). Catalysed by transketolase: NC80_00675.
Step 2: D-Erythrose 4-phosphate + D-Fructose 6-phosphate <=> Sedoheptulose 7-phosphate + D-Glyceraldehyde 3-phosphate. Sedoheptulose 7-phosphate + D-Glyceraldehyde 3-phosphate <=> D-Erythrose 4-phosphate + D-Fructose 6-phosphate (R08575, EC 2.2.1.2). Catalysed by transaldolase: NC80_02950.
Step 3: Sedoheptulose 7-phosphate + D-Glyceraldehyde 3-phosphate <=> D-Ribose 5-phosphate + D-Xylulose 5-phosphate (R01641, EC 2.2.1.1). Catalysed by transketolase: NC80_00675.
Step 4: D-Xylulose 5-phosphate <=> D-Ribulose 5-phosphate. D-Ribulose 5-phosphate <=> D-Xylulose 5-phosphate (R01529, EC 5.1.3.1). Catalysed by ribulose-phosphate 3-epimerase: NC80_01955.
Step 5: D-Ribulose 5-phosphate <=> D-Ribose 5-phosphate. D-Ribose 5-phosphate <=> D-Ribulose 5-phosphate (R01056, EC 5.3.1.6). Catalysed by ribose 5-phosphate isomerase A: NC80_02420.

Lysine biosynthesis, DAP aminotransferase pathway, aspartate => lysine (module M00527, partly present)
Step 1: L-Aspartate => 4-Phospho-L-aspartate. ATP + L-Aspartate <=> ADP + 4-Phospho-L-aspartate (R00480, EC 2.7.2.4). Catalysed by aspartate kinase: NC80_03230.
Step 2: 4-Phospho-L-aspartate => L-Aspartate 4-semialdehyde. L-Aspartate 4-semialdehyde + Orthophosphate + NADP+ <=> 4-Phospho-L-aspartate + NADPH + H+ (R02291, EC 1.2.1.11). Catalysed by aspartate-semialdehyde dehydrogenase: NC80_03235.
Step 3: L-Aspartate 4-semialdehyde => (2S,4S)-4-Hydroxy-2,3,4,5-tetrahydrodipicolinate. L-Aspartate 4-semialdehyde + Pyruvate <=> (2S,4S)-4-Hydroxy-2,3,4,5-tetrahydrodipicolinate + H2O (R10147, EC 4.3.3.7). Catalysed by 4-hydroxy-tetrahydrodipicolinate synthase: NC80_03225.
Step 4: (2S,4S)-4-Hydroxy-2,3,4,5-tetrahydrodipicolinate => 2,3,4,5-Tetrahydrodipicolinate. 2,3,4,5-Tetrahydrodipicolinate + NAD+ + H2O <=> (2S,4S)-4-Hydroxy-2,3,4,5-tetrahydrodipicolinate + NADH + H+ (R04198, EC 1.17.1.8). Catalysed by 4-hydroxy-tetrahydrodipicolinate reductase: NC80_03240. Alternatively: 2,3,4,5-Tetrahydrodipicolinate + NADP+ + H2O <=> (2S,4S)-4-Hydroxy-2,3,4,5-tetrahydrodipicolinate + NADPH + H+ (R04199, EC 1.17.1.8). Catalysed by 4-hydroxy-tetrahydrodipicolinate reductase: NC80_03240.
Step 5: 2,3,4,5-Tetrahydrodipicolinate => LL-2,6-Diaminoheptanedioate. LL-2,6-Diaminoheptanedioate + 2-Oxoglutarate <=> 2,3,4,5-Tetrahydrodipicolinate + L-Glutamate + H2O (R07613, EC 2.6.1.83). Catalysed by LL-diaminopimelate aminotransferase: NC80_03375.
Step 6: LL-2,6-Diaminoheptanedioate <=> meso-2,6-Diaminoheptanedioate (R02735, EC 5.1.1.7). Catalysed by diaminopimelate epimerase: NC80_03585.
Step 7: meso-2,6-Diaminoheptanedioate => L-Lysine. Reaction R00451.

Further reactions
  D-Fructose 6-phosphate <=> D-Fructose 1,6-bisphosphate. ATP + D-Fructose 6-phosphate <=> ADP + D-Fructose 1,6-bisphosphate (R00756, EC 2.7.1.11). Catalysed by 6-phosphofructokinase 1: NC80_02370.
  D-Fructose 1,6-bisphosphate <=> D-Glyceraldehyde 3-phosphate. D-Fructose 1,6-bisphosphate <=> Glycerone phosphate + D-Glyceraldehyde 3-phosphate (R01068, EC 4.1.2.13). Catalysed by fructose-bisphosphate aldolase, class I: NC80_02435.
  Phenylpyruvate => L-Phenylalanine. L-Phenylalanine + 2-Oxoglutarate <=> Phenylpyruvate + L-Glutamate (R00694, EC 2.6.1.1). Catalysed by aspartate aminotransferase: NC80_00030.
  3-(4-Hydroxyphenyl)pyruvate => L-Tyrosine. L-Tyrosine + 2-Oxoglutarate <=> 3-(4-Hydroxyphenyl)pyruvate + L-Glutamate (R00734, EC 2.6.1.1). Catalysed by aspartate aminotransferase: NC80_00030.
  L-Aspartate <=> Oxaloacetate. L-Aspartate + 2-Oxoglutarate <=> Oxaloacetate + L-Glutamate (R00355, EC 2.6.1.1). Catalysed by aspartate aminotransferase: NC80_00030.
  Glycine <=> L-Serine. 5,10-Methylenetetrahydrofolate + Glycine + H2O <=> Tetrahydrofolate + L-Serine (R00945, EC 2.1.2.1). Catalysed by glycine hydroxymethyltransferase: NC80_03595.

Modules complete in this genome
  Shikimate pathway, phosphoenolpyruvate + erythrose-4P => chorismate (M00022)
  Glycolysis, core module involving three-carbon compounds (M00002)
  Pentose phosphate pathway, non-oxidative phase, fructose-6P => ribose-5P (M00007)
